One subsystem of ST32115_grampos_2022gapclosed (jeremymchacon/comets_protocols), a genome-scale metabolic model of an organism or community that the file does not name: 147 reactions and 192 genes.
The model file names no subsystems; reactions are grouped by the subsystem or pathway that their identifiers have in BiGG, VMH, KEGG or MetaCyc, so a group may be only a fragment of its pathway.

reaction | equation | compartment | EC | gene rule | PMID
2  hydroxymethyl phenol transport inout via proton symport | H+ [extracellular space] + 2 Hydroxymethyl phenol [extracellular space] <-> H+ [cytosol] + 2 Hydroxymethyl phenol [cytosol] | several | - | - | -
2 Phosphoglycolate transport inout via proton symport | H+ [extracellular space] + 2-Phosphoglycolate [extracellular space] <-> 2-Phosphoglycolate [cytosol] + H+ [cytosol] | several | - | - | -
3  AMP transport inout via proton symport | 3'-AMP [extracellular space] + H+ [extracellular space] <-> H+ [cytosol] + 3'-AMP [cytosol] | several | - | - | -
3  CMP transport in via proton symport | 3'-cmp [extracellular space] + H+ [extracellular space] <-> H+ [cytosol] + 3'-cmp [cytosol] | several | - | - | -
Guanosine 3  phsophate transport inout via proton symport | 3'-GMP [extracellular space] + H+ [extracellular space] <-> H+ [cytosol] + 3'-GMP [cytosol] | several | - | - | -
3  UMP transport in via proton symport | 3'-UMP [extracellular space] + H+ [extracellular space] <-> H+ [cytosol] + 3'-UMP [cytosol] | several | - | - | -
L arabinitol transport via passive diffusion | L Arabinitol [extracellular space] <-> L Arabinitol [cytosol] | several | - | - | -
N-Acetyl-D-glucosamine transport via PEP:Pyr PTS | Phosphoenolpyruvate [cytosol] + N-Acetyl-D-glucosamine [extracellular space] -> N-Acetyl-D-glucosamine 6-phosphate [cytosol] + Pyruvate [cytosol] | several | - | G_ST2845481660 or ST2845481661 or (G_ST2845481661 and ST2845486191) | -
ACYSBMNt | Acetyl-cystine-bimane [cytosol] <-> Acetyl-cystine-bimane [extracellular space] | several | - | - | -
Adenosine transport in via proton symport | Adenosine [extracellular space] + H+ [extracellular space] -> Adenosine [cytosol] + H+ [cytosol] | several | - | ST2845486578 | -
L-alanine transport via ABC system | ATP [cytosol] + H2O [cytosol] + L-Alanine [extracellular space] -> ADP [cytosol] + L-Alanine [cytosol] + H+ [cytosol] + Phosphate [cytosol] | several | - | (G_ST2845486823 and ST2845486824) or (G_ST2845484961 and ST2845486821 and ST2845486823) | - Closed in the default model.
L-arabinose transport via ABC system | ATP [cytosol] + H2O [cytosol] + L-Arabinose [extracellular space] -> ADP [cytosol] + L-Arabinose [cytosol] + H+ [cytosol] + Phosphate [cytosol] | several | 3.6.3.17 | (G_ST2845485420 and ST2845485715) or (G_ST2845485155 and ST2845485437 and ST2845485438) | -
L-arabinose transport via proton symport | L-Arabinose [extracellular space] + H+ [extracellular space] <-> L-Arabinose [cytosol] + H+ [cytosol] | several | - | G_ST2845484113 or ST2845484740 or ST2845485513 | -
Arbutin transport via PEPPyr PTS | Phosphoenolpyruvate [cytosol] + Arbutin [extracellular space] -> Arbutin 6-phosphate [cytosol] + Pyruvate [cytosol] | several | - | G_ST2845486190 and ST2845486191 | - Closed in the default model.
L asparagine reversible transport via proton symport | L-Asparagine [cytosol] + H+ [cytosol] -> L-Asparagine [extracellular space] + H+ [extracellular space] | several | - | ST2845486522 | -
L-aspartate transport via ABC system | ATP [cytosol] + H2O [cytosol] + L-Aspartate [extracellular space] -> ADP [cytosol] + L-Aspartate [cytosol] + H+ [cytosol] + Phosphate [cytosol] | several | 3.6.3.21 | G_ST2845484339 and ST2845489109 | -
Beta Alanine transport in via proton symport | Beta-Alanine [extracellular space] + H+ [extracellular space] -> Beta-Alanine [cytosol] + H+ [cytosol] | several | - | ST2845486946 | -
BMNt | Bimane [cytosol] <-> Bimane [extracellular space] | several | - | - | -
Butanesulfonate transport via ABC system | ATP [cytosol] + H2O [cytosol] + Butanesulfonate [extracellular space] -> ADP [cytosol] + H+ [cytosol] + Phosphate [cytosol] + Butanesulfonate [cytosol] | several | - | G_ST2845484499 and ST2845484657 | -
Choline transport via ABC system | ATP [cytosol] + H2O [cytosol] + Choline [extracellular space] -> ADP [cytosol] + Choline [cytosol] + H+ [cytosol] + Phosphate [cytosol] | several | - | G_ST2845482995 or ST2845482996 or ST2845486749 or (G_ST2845482995 and ST2845482997) or (G_ST2845482995 and ST2845482997 and ST2845482998) | -
Choline sulfate transport in via ABC system | ATP [cytosol] + H2O [cytosol] + Choline sulfate [extracellular space] -> ADP [cytosol] + H+ [cytosol] + Phosphate [cytosol] + Choline sulfate [cytosol] | several | - | G_ST2845482995 and ST2845482997 | -
Chromate transport out via proton antiport | H+ [extracellular space] + Chromate [cytosol] -> H+ [cytosol] + Chromate [extracellular space] | several | - | - | -
Cytosine transport in via proton symport | Cytosine [extracellular space] + H+ [extracellular space] -> Cytosine [cytosol] + H+ [cytosol] | several | - | G_ST2845484185 or ST2845486578 or ST2845488856 | -
Diacetyl transport out via proton antiport | H+ [extracellular space] + Diacetyl [cytosol] -> H+ [cytosol] + Diacetyl [extracellular space] | several | - | - | -
D-alanine transport via proton symport | D-Alanine [cytosol] + H+ [cytosol] -> D-Alanine [extracellular space] + H+ [extracellular space] | several | - | ST2845481669 | -
Dihydroxyacetone transport via facilitated diffusion | Dihydroxyacetone [extracellular space] <-> Dihydroxyacetone [cytosol] | several | - | - | -
Dipeptide transport via ABC system  cgly | ATP [cytosol] + H2O [cytosol] + Cys-Gly [extracellular space] -> ADP [cytosol] + Cys-Gly [cytosol] + H+ [cytosol] + Phosphate [cytosol] | several | - | G_ST2845483664 and ST2845483666 and ST2845483673 | -
D-serine transport via proton symport | H+ [extracellular space] + D-Serine [extracellular space] <-> H+ [cytosol] + D-Serine [cytosol] | several | - | ST2845481669 | -
Ethanolamine transport inout via proton symport | Ethanolamine [extracellular space] + H+ [extracellular space] -> Ethanolamine [cytosol] + H+ [cytosol] | several | - | ST2845486457 | -
Ethanesulfonate transport via ABC system | ATP [cytosol] + H2O [cytosol] + Ethanesulfonate [extracellular space] -> ADP [cytosol] + H+ [cytosol] + Phosphate [cytosol] + Ethanesulfonate [cytosol] | several | - | G_ST2845484499 and ST2845484657 | -
Iron (II) transport via ABC system | ATP [cytosol] + H2O [cytosol] + Fe2+ [extracellular space] -> ADP [cytosol] + Fe2+ [cytosol] + H+ [cytosol] + Phosphate [cytosol] | several | - | G_ST2845484223 or ST2845486982 or (G_ST2845485122 and ST2845485557) | -
Iron (III) transport via ABC system | ATP [cytosol] + H2O [cytosol] + Fe3+ [extracellular space] -> ADP [cytosol] + Fe3+ [cytosol] + H+ [cytosol] + Phosphate [cytosol] | several | 3.6.3.30 | G_ST2845484419 or ST2845484598 or ST2845485868 or ST2845487229 or ST2845487466 or (G_ST2845484419 and ST2845485868) or (G_ST2845484419 and ST2845487229) or (G_ST2845484598 and ST2845485868) or (G_ST2845484598 and ST2845487229) or (G_ST2845485122 and ST2845485557) or (G_ST2845485868 and ST2845487466) or (G_ST2845487229 and ST2845487466) | -
Ferric iron uptake, plasma membrane | Fe3+ [extracellular space] -> Fe3+ [cytosol] | several | - | G_ST2845487225 and ST2845487226 and ST2845487227 | -
Iron  III  dicitrate transport via ABC system | ATP [cytosol] + H2O [cytosol] + 2 Citrate [extracellular space] + Fe3+ [extracellular space] -> ADP [cytosol] + 2 Citrate [cytosol] + Fe3+ [cytosol] + H+ [cytosol] + Phosphate [cytosol] | several | - | G_ST2845485006 or ST2845485868 or ST2845486904 or (G_ST2845485006 and ST2845485868) or (G_ST2845485956 and ST2845485958 and ST2845485959) | -
D-fructose transport via PEP:Pyr PTS | Phosphoenolpyruvate [cytosol] + D-Fructose [extracellular space] -> D-Fructose 1-phosphate [cytosol] + Pyruvate [cytosol] | several | - | ST2845486191 | - Closed in the default model.
D-fructose transport in via proton symport (periplasm) | D-Fructose [periplasm] + H+ [periplasm] -> D-Fructose [cytosol] + H+ [cytosol] | several | - | ST2845484183 | -
Fumarate reversible transport via symport | Fumarate [extracellular space] + H+ [extracellular space] <-> Fumarate [cytosol] + H+ [cytosol] | several | - | ST2845485844 | -
D-galactose transport via ABC system | ATP [cytosol] + H2O [cytosol] + D-Galactose [extracellular space] -> ADP [cytosol] + D-Galactose [cytosol] + H+ [cytosol] + Phosphate [cytosol] | several | 3.6.3.17 | G_ST2845483440 or (G_ST2845487293 and ST2845487294) | -
D-galactonate transport via proton symport, reversible | D-Galactonate [extracellular space] + H+ [extracellular space] <-> D-Galactonate [cytosol] + H+ [cytosol] | several | - | ST2845484974 | -
D galactose transport in via proton symport | D-Galactose [extracellular space] + H+ [extracellular space] -> D-Galactose [cytosol] + H+ [cytosol] | several | - | G_ST2845484113 or ST2845485513 | -
D-galacturonate transport via proton symport, reversible | D-Galacturonate [extracellular space] + H+ [extracellular space] <-> D-Galacturonate [cytosol] + H+ [cytosol] | several | - | ST2845482746 | -
D-glucosamine transport via PEP:Pyr PTS | Phosphoenolpyruvate [cytosol] + D-Glucosamine [extracellular space] -> D-Glucosamine 6-phosphate [cytosol] + Pyruvate [cytosol] | several | - | G_ST2845481660 and ST2845486191 | -
Gamma butyrobetaine transport in via ABC system | ATP [cytosol] + H2O [cytosol] + Gamma-butyrobetaine [extracellular space] -> ADP [cytosol] + Gamma-butyrobetaine [cytosol] + H+ [cytosol] + Phosphate [cytosol] | several | - | G_ST2845482995 and ST2845482997 | -
D-glucose transport via ABC system | ATP [cytosol] + H2O [cytosol] + D-Glucose [extracellular space] -> ADP [cytosol] + D-Glucose [cytosol] + H+ [cytosol] + Phosphate [cytosol] | several | 3.6.3.17 | (G_ST2845483795 and ST2845485436) or (G_ST2845487293 and ST2845487294) | -
D-glucose transport via PEP:Pyr PTS | Phosphoenolpyruvate [cytosol] + D-Glucose [extracellular space] -> D-Glucose 6-phosphate [cytosol] + Pyruvate [cytosol] | several | - | G_ST2845481660 or ST2845486191 or (G_ST2845481660 and ST2845486190) or (G_ST2845481659 and ST2845481660 and ST2845486190) | -
D-glucuronate transport via proton symport, reversible | D-Glucuronate [extracellular space] + H+ [extracellular space] <-> D-Glucuronate [cytosol] + H+ [cytosol] | several | - | ST2845482746 | -
L-glutamine transport via ABC system | ATP [cytosol] + H2O [cytosol] + L-Glutamine [extracellular space] -> ADP [cytosol] + L-Glutamine [cytosol] + H+ [cytosol] + Phosphate [cytosol] | several | 3.6.3.21 | G_ST2845489104 or (G_ST2845483828 and ST2845483830) or (G_ST2845484337 and ST2845484338 and ST2845484339) | -
L-glutamate transport via ABC system | ATP [cytosol] + H2O [cytosol] + L-Glutamate [extracellular space] -> ADP [cytosol] + L-Glutamate [cytosol] + H+ [cytosol] + Phosphate [cytosol] | several | 3.6.3.21 | (G_ST2845483830 and ST2845489101) or (G_ST2845484339 and ST2845489109) | -
L glutamate transport via proton symport  reversible | L-Glutamate [extracellular space] + H+ [extracellular space] <-> L-Glutamate [cytosol] + H+ [cytosol] | several | - | ST2845483147 | -
Glucan transport via ATP transporter | ATP [cytosol] + H2O [cytosol] + Beta-1,3/1,4-glucan (Barley, n=6, Glc beta1->3,4 Glc) [extracellular space] -> ADP [cytosol] + H+ [cytosol] + Phosphate [cytosol] + Beta-1,3/1,4-glucan (Barley, n=6, Glc beta1->3,4 Glc) [cytosol] | several | - | - | -
Glucan transport via ATP transporter | ATP [cytosol] + H2O [cytosol] + Beta-1,3/1,4-glucan (Barley, n=4, Glc beta1->3,4 Glc) [extracellular space] -> ADP [cytosol] + H+ [cytosol] + Phosphate [cytosol] + Beta-1,3/1,4-glucan (Barley, n=4, Glc beta1->3,4 Glc) [cytosol] | several | - | - | -
Na+/glutamate symport | L-Glutamate [extracellular space] + Sodium [extracellular space] -> L-Glutamate [cytosol] + Sodium [cytosol] | several | - | ST2845483147 | -
Glycine betaine transport via ABC system | ATP [cytosol] + H2O [cytosol] + Glycine betaine [extracellular space] -> ADP [cytosol] + Glycine betaine [cytosol] + H+ [cytosol] + Phosphate [cytosol] | several | - | G_ST2845482996 or ST2845486749 or (G_ST2845482995 and ST2845482997) or (G_ST2845489534 and ST2845489535) or (G_ST2845482995 and ST2845482997 and ST2845482998) | -
Glycine betaine transport via proton symport, reversible | Glycine betaine [extracellular space] + H+ [extracellular space] <-> Glycine betaine [cytosol] + H+ [cytosol] | several | - | G_ST2845483453 or ST2845484899 | -
Sn-Glycerol 3-phosphate transport via ABC system | ATP [cytosol] + H2O [cytosol] + Glycerol 3-phosphate [extracellular space] -> ADP [cytosol] + Glycerol 3-phosphate [cytosol] + H+ [cytosol] + Phosphate [cytosol] | several | 3.6.3.20 | G_ST2845483590 or (G_ST2845482256 and ST2845485156) or (G_ST2845487294 and ST2845487295) or (G_ST2845483794 and ST2845485154 and ST2845485156) | -
Glycerol-3-phosphate : phosphate antiporter | Phosphate [cytosol] + Glycerol 3-phosphate [extracellular space] -> Glycerol 3-phosphate [cytosol] + Phosphate [extracellular space] | several | - | ST2845487030 | -
Glycerol transport via uniport (facilitated diffusion) | Glycerol [extracellular space] -> Glycerol [cytosol] | several | - | ST2845486501 | -
Hexanesulfonate transport via ABC system | ATP [cytosol] + H2O [cytosol] + Hexanesulfonate [extracellular space] -> ADP [cytosol] + H+ [cytosol] + Phosphate [cytosol] + Hexanesulfonate [cytosol] | several | - | G_ST2845484499 and ST2845484657 | -
L-histidine transport via ABC system | ATP [cytosol] + H2O [cytosol] + L-Histidine [extracellular space] -> ADP [cytosol] + H+ [cytosol] + L-Histidine [cytosol] + Phosphate [cytosol] | several | 3.6.3.21 | ST2845483830 | -
Hydroquinone transport inout via proton symport | H+ [extracellular space] + Hydroquinone [extracellular space] <-> H+ [cytosol] + Hydroquinone [cytosol] | several | - | - | -
L-isoleucine transport via ABC system | ATP [cytosol] + H2O [cytosol] + L-Isoleucine [extracellular space] -> ADP [cytosol] + H+ [cytosol] + L-Isoleucine [cytosol] + Phosphate [cytosol] | several | - | (G_ST2845486823 and ST2845486824) or (G_ST2845484961 and ST2845486821 and ST2845486823) | -
L isoleucine reversible transport via proton symport | H+ [extracellular space] + L-Isoleucine [extracellular space] <-> H+ [cytosol] + L-Isoleucine [cytosol] | several | - | ST2845484321 | -
Inosine transport in via proton symport | H+ [extracellular space] + Inosine [extracellular space] -> H+ [cytosol] + Inosine [cytosol] | several | - | ST2845486578 | -
Inositol transport in via ABC transport | ATP [cytosol] + H2O [cytosol] + Myo-Inositol [extracellular space] -> ADP [cytosol] + H+ [cytosol] + Myo-Inositol [cytosol] + Phosphate [cytosol] | several | - | ST2845483963 | - Closed in the default model.
Isethionate transport via ABC system | ATP [cytosol] + H2O [cytosol] + Isethionate [extracellular space] -> ADP [cytosol] + H+ [cytosol] + Phosphate [cytosol] + Isethionate [cytosol] | several | - | G_ST2845484499 and ST2845484657 | -
Lactose transport via ABC system (import) | ATP [cytosol] + H2O [cytosol] + Lactose [extracellular space] -> ADP [cytosol] + H+ [cytosol] + Lactose [cytosol] + Phosphate [cytosol] | several | - | G_ST2845485155 or (G_ST2845486919 and ST2845486920) | -
Cysteate transport via ABC system | ATP [cytosol] + H2O [cytosol] + L-Cysteate [extracellular space] -> ADP [cytosol] + H+ [cytosol] + Phosphate [cytosol] + L-Cysteate [cytosol] | several | - | G_ST2845484499 and ST2845484657 | -
L-leucine transport via ABC system | ATP [cytosol] + H2O [cytosol] + L-Leucine [extracellular space] -> ADP [cytosol] + H+ [cytosol] + L-Leucine [cytosol] + Phosphate [cytosol] | several | - | (G_ST2845486823 and ST2845486824) or (G_ST2845484961 and ST2845486821 and ST2845486823) or (G_ST2845484961 and ST2845486820 and ST2845486821 and ST2845486823) | -
L leucine reversible transport via proton symport | H+ [extracellular space] + L-Leucine [extracellular space] <-> H+ [cytosol] + L-Leucine [cytosol] | several | - | ST2845484321 | -
L LACt3 | L-Lactate [cytosol] + H+ [extracellular space] -> H+ [cytosol] + L-Lactate [extracellular space] | several | - | ST2845482180 | -
Laminoribiose transport via ABC-transporter | ATP [cytosol] + H2O [cytosol] + Laminaribiose [extracellular space] -> ADP [cytosol] + H+ [cytosol] + Phosphate [cytosol] + Laminaribiose [cytosol] | several | - | G_ST2845487293 and ST2845487294 | -
L lysine transport out via proton antiport reversible | L-Lysine [cytosol] + H+ [extracellular space] -> H+ [cytosol] + L-Lysine [extracellular space] | several | - | ST2845483432 | -
D malate transport in via proton symport | H+ [extracellular space] + D-Malate [extracellular space] -> H+ [cytosol] + D-Malate [cytosol] | several | - | - | - Closed in the default model.
L malate reversible transport via proton symport | H+ [extracellular space] + L-Malate [extracellular space] <-> H+ [cytosol] + L-Malate [cytosol] | several | - | ST2845485844 | -
Maltose transport via ABC system | ATP [cytosol] + H2O [cytosol] + Maltose [extracellular space] -> ADP [cytosol] + H+ [cytosol] + Maltose [cytosol] + Phosphate [cytosol] | several | 3.6.3.19 | G_ST2845483793 or ST2845484560 or ST2845487294 or (G_ST2845482210 and ST2845487294) or (G_ST2845483795 and ST2845485436) or (G_ST2845484223 and ST2845487294) or (G_ST2845487293 and ST2845487294) or (G_ST2845487294 and ST2845487295) | - Closed in the default model.
MALTHPabc | ATP [cytosol] + H2O [cytosol] + Maltoheptaose [extracellular space] -> ADP [cytosol] + H+ [cytosol] + Maltoheptaose [cytosol] + Phosphate [cytosol] | several | - | G_ST2845483795 and ST2845485436 | -
Maltohexaose transport via ABC system | ATP [cytosol] + H2O [cytosol] + Maltohexaose [extracellular space] -> ADP [cytosol] + H+ [cytosol] + Maltohexaose [cytosol] + Phosphate [cytosol] | several | - | G_ST2845484223 and ST2845487294 | -
Maltose transport via PEP:Pyr PTS | Phosphoenolpyruvate [cytosol] + Maltose [extracellular space] -> Maltose 6'-phosphate [cytosol] + Pyruvate [cytosol] | several | - | ST2845486191 | - Closed in the default model.
Maltotriose transport via ABC system | ATP [cytosol] + H2O [cytosol] + Maltotriose [extracellular space] -> ADP [cytosol] + H+ [cytosol] + Maltotriose [cytosol] + Phosphate [cytosol] | several | 3.6.3 | G_ST2845483793 or (G_ST2845484223 and ST2845487294) or (G_ST2845487293 and ST2845487294) | -
D-mannose transport via PEP:Pyr PTS | Phosphoenolpyruvate [cytosol] + D-Mannose [extracellular space] -> D-Mannose 6-phosphate [cytosol] + Pyruvate [cytosol] | several | - | G_ST2845481762 and ST2845486191 | - Closed in the default model.
Melibiose transport via ABC system (import) | ATP [cytosol] + H2O [cytosol] + Melibiose [extracellular space] -> ADP [cytosol] + H+ [cytosol] + Melibiose [cytosol] + Phosphate [cytosol] | several | - | G_ST2845487293 and ST2845487294 | - Closed in the default model.
L-methionine transport via ABC system | ATP [cytosol] + H2O [cytosol] + L-Methionine [extracellular space] -> ADP [cytosol] + H+ [cytosol] + L-Methionine [cytosol] + Phosphate [cytosol] | several | - | (G_ST2845489101 and ST2845489104) or (G_ST2845486410 and ST2845486411 and ST2845486412) or (G_ST2845486412 and ST2845489667 and ST2845489669) | -
L methionine S oxide transport via ABC system | ATP [cytosol] + H2O [cytosol] + L Methionine S oxide [extracellular space] -> ADP [cytosol] + H+ [cytosol] + Phosphate [cytosol] + L Methionine S oxide [cytosol] | several | - | (G_ST2845489101 and ST2845489104) or (G_ST2845486410 and ST2845486411 and ST2845486412) | -
L methionine R oxide transport via ABC system | ATP [cytosol] + H2O [cytosol] + L methionine R oxide [extracellular space] -> ADP [cytosol] + H+ [cytosol] + Phosphate [cytosol] + L methionine R oxide [cytosol] | several | - | (G_ST2845489101 and ST2845489104) or (G_ST2845486410 and ST2845486411 and ST2845486412) | -
Magnesium transport in/out via permease (no H+) | Magnesium [extracellular space] -> Magnesium [cytosol] | several | - | G_ST2845485081 or ST2845485886 | -
Manganese transport via ABC system | ATP [cytosol] + H2O [cytosol] + Mn2+ [extracellular space] -> ADP [cytosol] + H+ [cytosol] + Mn2+ [cytosol] + Phosphate [cytosol] | several | 3.6.3.35 | G_ST2845486650 or ST2845487046 | -
Molybdate transport via ABC system | ATP [cytosol] + H2O [cytosol] + Molybdate [extracellular space] -> ADP [cytosol] + H+ [cytosol] + Molybdate [cytosol] + Phosphate [cytosol] | several | 3.6.3.29 | G_ST2845483057 or ST2845488279 | -
Methanesulfonate transport via ABC system | ATP [cytosol] + H2O [cytosol] + Methanesulfonate [extracellular space] -> ADP [cytosol] + H+ [cytosol] + Methanesulfonate [cytosol] + Phosphate [cytosol] | several | - | G_ST2845484499 and ST2845484657 | -
Sodium proton antiporter (H:NA is 2) | Sodium [cytosol] + 2 H+ [extracellular space] -> 2 H+ [cytosol] + Sodium [extracellular space] | several | - | ST2845482932 | -
Active co2 transporter facilitator (periplasm) | 3 H+ [cytosol] + H2O [cytosol] + NADPH [cytosol] + CO2 [periplasm] + Plastoquinone [periplasm] -> Bicarbonate [cytosol] + NADP+ [cytosol] + 3 H+ [periplasm] + Plastoquinol [periplasm] | several | - | G_ST2845483217 and ST2845483218 and ST2845483222 and ST2845483223 and ST2845483226 | -
Nickel transport via ABC system | ATP [cytosol] + H2O [cytosol] + Nickel [extracellular space] -> ADP [cytosol] + H+ [cytosol] + Nickel [cytosol] + Phosphate [cytosol] | several | 3.6.3.24 | G_ST2845481664 or ST2845482053 | -
Nitrite transport in via proton symport, reversible | H+ [extracellular space] + Nitrite [extracellular space] <-> H+ [cytosol] + Nitrite [cytosol] | several | - | ST2845489220 | -
Nitrate transport in via proton symport | H+ [extracellular space] + Nitrate [extracellular space] -> H+ [cytosol] + Nitrate [cytosol] | several | - | ST2845489220 | -
Pdima translocase | Phthiocerol dimycocerosate A (Mtb) [cytosol] -> Phthiocerol dimycocerosate A (Mtb) [extracellular space] | several | - | - | -
Phosphate transport via ABC system | ATP [cytosol] + H2O [cytosol] + Phosphate [extracellular space] -> ADP [cytosol] + H+ [cytosol] + 2 Phosphate [cytosol] | several | 3.6.3.27 | G_ST2845482315 or (G_ST2845482312 and ST2845482314) | -
Ppdima translocase | Phenol phthiocerol dimycocerosate (Mtb) [cytosol] -> Phenol phthiocerol dimycocerosate (Mtb) [extracellular space] | several | - | - | -
L-proline transport via ABC system | ATP [cytosol] + H2O [cytosol] + L-Proline [extracellular space] -> ADP [cytosol] + H+ [cytosol] + Phosphate [cytosol] + L-Proline [cytosol] | several | - | G_ST2845482996 or (G_ST2845485940 and ST2845489535) or (G_ST2845489534 and ST2845489535) or (G_ST2845482995 and ST2845482997 and ST2845482998) | -
Putrescine transport via ABC system | ATP [cytosol] + H2O [cytosol] + Putrescine [extracellular space] -> ADP [cytosol] + H+ [cytosol] + Phosphate [cytosol] + Putrescine [cytosol] | several | 3.6.3.31 | (G_ST2845489177 and ST2845489757) or (G_ST2845489178 and ST2845489757 and ST2845489758) or (G_ST2845489757 and ST2845489758 and ST2845489759) or (G_ST2845484247 and ST2845484250 and ST2845489757 and ST2845489759) | -
Agmatine/putrescine antiporter (periplasm) | Putrescine [cytosol] + Agmatine [periplasm] <-> Agmatine [cytosol] + Putrescine [periplasm] | several | - | - | -
Salicin transport via PEP:Pyr PTS | Phosphoenolpyruvate [cytosol] + Salicin [extracellular space] -> Pyruvate [cytosol] + Salicin 6-phosphate [cytosol] | several | - | G_ST2845486190 and ST2845486191 | -
L-serine transport via ABC system (periplasm) | ATP [cytosol] + H2O [cytosol] + L-Serine [periplasm] -> ADP [cytosol] + H+ [cytosol] + Phosphate [cytosol] + L-Serine [cytosol] | several | - | G_ST2845484961 and ST2845486650 | -
L serine reversible transport via proton symport | H+ [cytosol] + L-Serine [cytosol] -> H+ [extracellular space] + L-Serine [extracellular space] | several | - | ST2845481669 | -
SKMt2 | H+ [extracellular space] + Shikimate [extracellular space] <-> H+ [cytosol] + Shikimate [cytosol] | several | - | ST2845486781 | -
Sulfate transport in via proton symport | H+ [extracellular space] + Sulfate [extracellular space] -> H+ [cytosol] + Sulfate [cytosol] | several | - | ST2845488215 | -
Spermidine transport via ABC system | ATP [cytosol] + H2O [cytosol] + Spermidine [extracellular space] -> ADP [cytosol] + H+ [cytosol] + Phosphate [cytosol] + Spermidine [cytosol] | several | 3.6.3.31 | G_ST2845489757 or (G_ST2845489177 and ST2845489757) or (G_ST2845489178 and ST2845489757 and ST2845489758) or (G_ST2845489757 and ST2845489758 and ST2845489759) or (G_ST2845484247 and ST2845484250 and ST2845489757 and ST2845489759) | -
Sulfur diffusion | Sulfur [extracellular space] <-> Sulfur [cytosol] | several | - | none (spontaneous) | -
Sucrose transport via PEP:Pyr PTS | Phosphoenolpyruvate [cytosol] + Sucrose [extracellular space] -> Pyruvate [cytosol] + Sucrose 6-phosphate [cytosol] | several | - | G_ST2845486191 or (G_ST2845482187 and ST2845486191) | - Closed in the default model.
Sulfoacetate transport via ABC system | ATP [cytosol] + H2O [cytosol] + Sulfoacetate [extracellular space] -> ADP [cytosol] + H+ [cytosol] + Phosphate [cytosol] + Sulfoacetate [cytosol] | several | - | G_ST2845484499 and ST2845484657 | -
Sulfate transport via ABC system | ATP [cytosol] + H2O [cytosol] + Sulfate [extracellular space] -> ADP [cytosol] + H+ [cytosol] + Phosphate [cytosol] + Sulfate [cytosol] | several | 3.6.3.25 | G_ST2845488140 or ST2845489179 or (G_ST2845489177 and ST2845489179) or (G_ST2845487103 and ST2845489177 and ST2845489179) | -
Tartrate/succinate antiporter | Succinate [cytosol] + L-tartrate [extracellular space] <-> L-tartrate [cytosol] + Succinate [extracellular space] | several | - | - | -
Taurine transport via ABC system | ATP [cytosol] + H2O [cytosol] + Taurine [extracellular space] -> ADP [cytosol] + H+ [cytosol] + Phosphate [cytosol] + Taurine [cytosol] | several | 3.6.3.36 | (G_ST2845484499 and ST2845484657) or (G_ST2845483197 and ST2845485470 and ST2845485471) | -
Thiamine transport via ABC system | ATP [cytosol] + H2O [cytosol] + Thiamin [extracellular space] -> ADP [cytosol] + H+ [cytosol] + Phosphate [cytosol] + Thiamin [cytosol] | several | - | G_ST2845484221 and ST2845484222 and ST2845487466 | -
L threonine reversible transport via proton symport | H+ [extracellular space] + L-Threonine [extracellular space] <-> H+ [cytosol] + L-Threonine [cytosol] | several | - | ST2845482979 | -
Trehalose  transport via ABC system | ATP [cytosol] + H2O [cytosol] + Trehalose [extracellular space] -> ADP [cytosol] + H+ [cytosol] + Phosphate [cytosol] + Trehalose [cytosol] | several | - | G_ST2845483793 or (G_ST2845483795 and ST2845485436) | -
Trehalose transport via PEP:Pyr PTS | Phosphoenolpyruvate [cytosol] + Trehalose [extracellular space] -> Pyruvate [cytosol] + Alpha,alpha'-Trehalose 6-phosphate [cytosol] | several | 2.7.1.69 | ST2845486191 | -
Thiosulfate transport via ABC system | ATP [cytosol] + H2O [cytosol] + Thiosulfate [extracellular space] -> ADP [cytosol] + H+ [cytosol] + Phosphate [cytosol] + Thiosulfate [cytosol] | several | 3.6.3.25 | G_ST2845488140 or ST2845489179 or (G_ST2845489177 and ST2845489179) | -
Uracil transport in via proton symport | H+ [extracellular space] + Uracil [extracellular space] -> H+ [cytosol] + Uracil [cytosol] | several | - | ST2845486253 | -
Urate permease | H+ [extracellular space] + Urate [extracellular space] <-> H+ [cytosol] + Urate [cytosol] | several | - | ST2845489260 | -
L-valine transport via ABC system | ATP [cytosol] + H2O [cytosol] + L-Valine [extracellular space] -> ADP [cytosol] + H+ [cytosol] + Phosphate [cytosol] + L-Valine [cytosol] | several | - | (G_ST2845486823 and ST2845486824) or (G_ST2845484961 and ST2845486821 and ST2845486823) | -
L valine reversible transport via proton symport | H+ [extracellular space] + L-Valine [extracellular space] <-> H+ [cytosol] + L-Valine [cytosol] | several | - | ST2845484321 | -
Xanthine transport in via proton symport | H+ [extracellular space] + Xanthine [extracellular space] -> H+ [cytosol] + Xanthine [cytosol] | several | - | G_ST2845487041 or ST2845489260 | -
Xylotriose ABC transport | ATP [cytosol] + H2O [cytosol] + Xylotriose [extracellular space] -> ADP [cytosol] + H+ [cytosol] + Phosphate [cytosol] + Xylotriose [cytosol] | several | - | - | -
D-xylose transport via ABC system | ATP [cytosol] + H2O [cytosol] + D-Xylose [extracellular space] -> ADP [cytosol] + H+ [cytosol] + Phosphate [cytosol] + D-Xylose [cytosol] | several | - | (G_ST2845483668 and ST2845484544) or (G_ST2845483795 and ST2845485436) or (G_ST2845483440 and ST2845484861 and ST2845484862) or (G_ST2845484566 and ST2845484569 and ST2845485715) | - Closed in the default model.
Oligo-xylan ABC transport | ATP [cytosol] + H2O [cytosol] + Xylan (4 backbone units, 1 glcur side chain) [extracellular space] -> ADP [cytosol] + H+ [cytosol] + Phosphate [cytosol] + Xylan (4 backbone units, 1 glcur side chain) [cytosol] | several | - | G_ST2845483668 and ST2845484544 | -
Xylobiose ABC transport | ATP [cytosol] + H2O [cytosol] + Xylobiose [extracellular space] -> ADP [cytosol] + H+ [cytosol] + Phosphate [cytosol] + Xylobiose [cytosol] | several | - | - | -
D-xylose transport in via proton symport | H+ [extracellular space] + D-Xylose [extracellular space] -> H+ [cytosol] + D-Xylose [cytosol] | several | - | ST2845485513 | - Closed in the default model.
Dextrin transport in via proton symport | H+ [extracellular space] + Dextrin [extracellular space] -> H+ [cytosol] + Dextrin [cytosol] | several | - | - | -
Glycogen transport in | Glycogen [extracellular space] -> Glycogen [cytosol] | several | - | - | -
Mannitol transport via PEP:Pyr PTS | Phosphoenolpyruvate [cytosol] + D-Mannitol [extracellular space] -> D-Mannitol 1-phosphate [cytosol] + Pyruvate [cytosol] | several | - | - | -
Palatinose transport in via proton symport | H+ [extracellular space] + Palatinose [extracellular space] -> H+ [cytosol] + Palatinose [cytosol] | several | - | - | -
Acetoin transport via ABC system | ATP [cytosol] + H2O [cytosol] + R Acetoin [extracellular space] -> ADP [cytosol] + H+ [cytosol] + Phosphate [cytosol] + R Acetoin [cytosol] | several | - | G_ST2845481819 and ST2845485666 | -
Acetoin efflux  via ABC system | ATP [cytosol] + H2O [cytosol] + R Acetoin [cytosol] -> ADP [cytosol] + H+ [cytosol] + Phosphate [cytosol] + R Acetoin [extracellular space] | several | - | G_ST2845481819 and ST2845485666 | -
Calcium efflux  via ABC system | ATP [cytosol] + Calcium [cytosol] + H2O [cytosol] -> ADP [cytosol] + H+ [cytosol] + Phosphate [cytosol] + Calcium [extracellular space] | several | 3.6.3, 3.6.3.8 | ST2845488190 | -
Calcium transport inout via proton antiporter | Calcium [cytosol] + H+ [extracellular space] <-> H+ [cytosol] + Calcium [extracellular space] | several | - | ST2845488071 | -
Citrate transport in via Ca complex | Calcium [extracellular space] + Citrate [extracellular space] + H+ [extracellular space] -> Calcium [cytosol] + Citrate [cytosol] + H+ [cytosol] | several | - | ST2845486550 | -
Cadminum transport out via antiport | Cadmium [cytosol] + H+ [extracellular space] + Potassium [extracellular space] -> H+ [cytosol] + Potassium [cytosol] + Cadmium [extracellular space] | several | - | ST2845488290 | -
NAKtr | Potassium [cytosol] + Sodium [extracellular space] -> Sodium [cytosol] + Potassium [extracellular space] | several | - | ST2845484789 | -
Potassium ABC transporter | ATP [cytosol] + H2O [cytosol] + Potassium [extracellular space] -> ADP [cytosol] + H+ [cytosol] + Potassium [cytosol] + Phosphate [cytosol] | several | 3.6.3.12 | G_ST2845485384 or (G_ST2845485383 and ST2845485384 and ST2845485385) | -
Potassium transport via uniport (facilitated diffusion) | Potassium [extracellular space] -> Potassium [cytosol] | several | - | G_ST2845484444 or ST2845487125 | -
Zinc transport out via antiport | Zinc [cytosol] + H+ [extracellular space] + Potassium [extracellular space] -> H+ [cytosol] + Potassium [cytosol] + Zinc [extracellular space] | several | - | ST2845488290 | -
Zinc transport via ABC system | ATP [cytosol] + H2O [cytosol] + Zinc [extracellular space] -> ADP [cytosol] + H+ [cytosol] + Phosphate [cytosol] + Zinc [cytosol] | several | 3.6.3.5 | G_ST2845486650 or (G_ST2845485185 and ST2845488478) or (G_ST2845486904 and ST2845487045 and ST2845487047) | -
Cobalt transport via ABC system | ATP [cytosol] + H2O [cytosol] + Co2+ [extracellular space] -> ADP [cytosol] + Co2+ [cytosol] + H+ [cytosol] + Phosphate [cytosol] | several | - | ST2845487172 | -
Cobalt (Co+2) transport via diffusion (extracellular to cytoplasm) | Co2+ [cytosol] <-> Co2+ [extracellular space] | several | - | ST2845485081 | -
Copper transport via ABC system | ATP [cytosol] + H2O [cytosol] + Cu2+ [extracellular space] -> ADP [cytosol] + Cu2+ [cytosol] + H+ [cytosol] + Phosphate [cytosol] | several | 3.6.3.4 | ST2845486877 | -
Copper export via ATPase | ATP [cytosol] + Cu2+ [cytosol] + H2O [cytosol] -> ADP [cytosol] + H+ [cytosol] + Phosphate [cytosol] + Cu2+ [extracellular space] | several | 3.6.3.4 | G_ST2845485504 or ST2845486877 or ST2845488228 | -
D-ribose transport via ABC system | ATP [cytosol] + H2O [cytosol] + D-Ribose [extracellular space] -> ADP [cytosol] + H+ [cytosol] + Phosphate [cytosol] + D-Ribose [cytosol] | several | 3.6.3.17 | G_ST2845485715 or (G_ST2845483440 and ST2845484862) or (G_ST2845483795 and ST2845485436) or (G_ST2845484862 and ST2845485421) or (G_ST2845483440 and ST2845485411 and ST2845485422) or (G_ST2845483440 and ST2845485714 and ST2845489225) | - Closed in the default model.
D ribose transport out via ABC system | ATP [cytosol] + H2O [cytosol] + D-Ribose [cytosol] -> ADP [cytosol] + H+ [cytosol] + Phosphate [cytosol] + D-Ribose [extracellular space] | several | - | G_ST2845483440 and ST2845485714 and ST2845489225 | -

Subsystem: Transport